Exchange and demand reactions in an organism or community that the file does not name
Subsystem of bin.5.strict (franciscozorrilla/metaGEM), a genome-scale metabolic model of an organism or community that the file does not name. It holds 95 reactions.

Boundary reactions, extracellular space, both ways: D-Glucose; H2O; Meso-2,6-Diaminoheptanedioate; H+; Chloride; Dextrin; Starch; L-Arabinose; Acetoacetate; Acetaldehyde; Acetate; Choline; N-Acetyl-D-mannosamine; Riboflavin; R Acetoin; Ammonium; L-Cysteine; D-Alanine; L-Glutamine; Glycine; AMP; Maltose; Maltotriose; Starch n=1200 repeat units (300 repeat units amylose, 900 repeat units amylopectin, corresponds to potatoe starch); D Arabinose; Fe3+; Ornithine; L-Aspartate; L-Phenylalanine; Potassium; L-Proline; Benzoate; Calcium; L-Citrulline; Magnesium; Mn2+; Co2+; Zinc; Succinate; Formate; Cold adapted KDO(2)-lipid (A); CO2; Coenzyme A; Cu2+; O2; L-Glutamate; Fe2+; Folate; Fumarate; Sn-Glycero-3-phosphocholine; D-Galactose; Galactitol; D-Glucuronate; D-Glutamate; Glycerol 3-phosphate; Glycine betaine; Glycogen; GMP; Hydrogen sulfide; L-Histidine; Hypoxanthine; Indole 3 acetaldehyde; Indole; Lactose; D-Mannose 1-phosphate; Two linked disacharide pentapeptide murein units (uncrosslinked, middle of chain); Two disacharide linked murein units, pentapeptide crosslinked tetrapeptide (A2pm->D-ala) (middle of chain); Three disacharide linked murein units (pentapeptide crosslinked tetrapeptide (A2pm->D-ala) tetrapeptide corsslinked tetrapeptide (A2pm->D-ala)) (middle of chain); Two disacharide linked murein units, tetrapeptide corsslinked tetrapeptide (A2pm->D-ala) (middle of chain); Three disacharide linked murein units (tetrapeptide crosslinked tetrapeptide (A2pm->D-ala) & tetrapeptide corsslinked tetrapeptide (A2pm->D-ala)) (middle of chain); Two linked disacharide pentapeptide and tetrapeptide murein units (uncrosslinked, middle of chain); Two linked disacharide tetrapeptide murein units (uncrosslinked, middle of chain); Two linked disacharide tetrapeptide and tripeptide murein units (uncrosslinked, middle of chain); Two linked disacharide pentapeptide and tripeptide murein units (uncrosslinked, middle of chain); L-Methionine; Nitrous oxide; Nicotinate; Nicotinamide; Nitrite; UMP; Uridine; Undecaprenyl diphosphate galactose-rhamnose-mannose-abequose-acetyl; Putrescine; Pullulan (n=1200 repeat units, alpha-1,4 and alph-1,6 bounds); Sulfate; L-Tyrosine; Spermidine; Shikimate; Thiamin; Thymine; Thiosulfate; Undecaprenyl phosphate.

Boundary reactions, extracellular space, leaves the system: Phosphate; L-Arginine; Uracil.